GCA_029023865.1 (dienerlab/2026_strain_course), a genome-scale metabolic model of an organism or community that the file does not name: subsystems with one or two reactions (part 2 of 3)

L-lysine degradation I
1. 3-aminopropanal:NAD+ oxidoreductase (rxn00653_c0), EC 1.2.1.3
   2 H+ + NADH + beta-Alanine <-> H2O + NAD + 3-Aminopropanal  (cytosol)
   Genes: CP118969_1_2380
2. 4-aminobutanal:NAD+ 1-oxidoreductase (rxn01851_c0), EC 1.2.1.3
   H2O + NAD + 4-Aminobutanal -> 2 H+ + NADH + GABA  (cytosol)
   Genes: CP118969_1_2380

pyruvate fermentation to propanoate I
1. (S)-2-Methyl-3-oxopropanoyl-CoA:pyruvate carboxyltransferase (rxn00678_c0), EC 2.1.3.1
   Pyruvate + D-methylmalonyl-CoA <-> Oxaloacetate + Propionyl-CoA  (cytosol)
   Genes: CP118969_1_1857

glycine biosynthesis I
1. 5,10-Methylenetetrahydrofolate:glycine hydroxymethyltransferase (rxn00692_c0), EC 2.1.2.1
   H2O + Glycine + 5-10-Methylenetetrahydrofolate <-> L-Serine + Tetrahydrofolate  (cytosol)
   Genes: CP118969_1_1907
2. 5,10-methylenetetrahydromethanopterin:glycine hydroxymethyltransferase (rxn15964_c0), EC 2.1.2.1
   L-Serine + H4MPT -> H2O + Glycine + 5,10-Methylenetetrahydromethanopterin  (cytosol)
   Genes: CP118969_1_1907 Closed in the default model.

pyrimidine nucleobases salvage I
1. UMP:diphosphate phospho-alpha-D-ribosyltransferase (rxn00711_c0), EC 2.4.2.9
   PRPP + Uracil -> PPi + H+ + UMP  (cytosol)
   Genes: CP118969_1_2126 or CP118969_1_821

4-hydroxy-2(1H)-quinolone biosynthesis
1. chorismate pyruvate-lyase (amino-accepting; anthranilate-forming) (rxn00726_c0), EC 4.1.3.27
   NH3 + Chorismate -> H2O + H+ + Pyruvate + Anthranilate  (cytosol)
   Genes: CP118969_1_965 and CP118969_1_966
2. Chorismate pyruvate-lyase (amino-accepting) (rxn00727_c0), EC 4.1.3.27
   L-Glutamine + Chorismate -> H+ + Pyruvate + L-Glutamate + Anthranilate  (cytosol)
   Genes: CP118969_1_965 and CP118969_1_966

glycerol degradation V
1. Phosphoenolpyruvate:glycerone phosphotransferase (rxn00745_c0), EC 2.7.1.121
   Phosphoenolpyruvate + Glycerone -> Pyruvate + Glycerone-phosphate  (cytosol)
   Genes: (CP118969_1_246 or CP118969_1_248) and CP118969_1_249 and CP118969_1_250

cytidine-5'-diphosphate-glycerol biosynthesis
1. Glycerol:NAD+ oxidoreductase (rxn00763_c0), EC 1.1.1.1
   NAD + Glycerol <-> H+ + NADH + D-Glyceraldehyde  (cytosol)
   Genes: CP118969_1_1244 or CP118969_1_2198 or CP118969_1_2380 or CP118969_1_268 or CP118969_1_339 or CP118969_1_506 or CP118969_1_583

PRPP biosynthesis
1. ATP:D-ribose-5-phosphate diphosphotransferase (rxn00770_c0), EC 2.7.6.1
   ATP + ribose-5-phosphate -> H+ + AMP + PRPP  (cytosol)
   Genes: CP118969_1_1715 or CP118969_1_524
2. ATP:D-ribose-5-phosphate diphosphotransferase (rxn15108_c0), EC 2.7.6.1
   ATP + alpha-D-Ribose 5-phosphate -> H+ + AMP + PRPP  (cytosol)
   Genes: CP118969_1_1715 or CP118969_1_524

RIB5PISOM-RXN-PWY
1. D-ribose-5-phosphate aldose-ketose-isomerase (rxn00777_c0), EC 5.3.1.6
   ribose-5-phosphate <-> D-Ribulose5-phosphate  (cytosol)
   Genes: CP118969_1_2452
2. D-ribose-5-phosphate aldose-ketose-isomerase (rxn15114_c0), EC 5.3.1.6
   alpha-D-Ribose 5-phosphate <-> D-Ribulose5-phosphate  (cytosol)
   Genes: CP118969_1_2452

GAPDHSYNEC-RXN-PWY
1. D-Glyceraldehyde-3-phosphate:NAD+ oxidoreductase(phosphorylating) (rxn00781_c0), EC 1.2.1.12
   Phosphate + NAD + Glyceraldehyde3-phosphate <-> H+ + NADH + 1,3-Bisphospho-D-glycerate  (cytosol)
   Genes: CP118969_1_1954 or CP118969_1_2485
2. D-Glyceraldehyde-3-phosphate:NADP+ oxidoreductase(phosphorylating) (rxn00782_c0), EC 1.2.1.13
   H+ + NADPH + 1,3-Bisphospho-D-glycerate -> Phosphate + NADP + Glyceraldehyde3-phosphate  (cytosol)
   Genes: CP118969_1_1954 or CP118969_1_2485

galactitol degradation
1. ATP:D-tagatose-6-phosphate 1-phosphotransferase (rxn02314_c0), EC 2.7.1.11
   ATP + D-Tagatose 6-phosphate -> H+ + ADP + D-Tagatose 1,6-biphosphate  (cytosol)
   Genes: CP118969_1_1425
2. D-tagatose 1,6-bisphosphate D-glyceraldehyde-3-phosphate-lyase (glycerone-phosphate-forming) (rxn00787_c0), EC 4.1.2.40
   D-Tagatose 1,6-biphosphate <-> Glycerone-phosphate + Glyceraldehyde3-phosphate  (cytosol)
   Genes: CP118970_1_9

D-tagatose degradation
1. D-tagatose 1,6-bisphosphate D-glyceraldehyde-3-phosphate-lyase (glycerone-phosphate-forming) (rxn00787_c0), EC 4.1.2.40
   D-Tagatose 1,6-biphosphate <-> Glycerone-phosphate + Glyceraldehyde3-phosphate  (cytosol)
   Genes: CP118970_1_9

mono-trans, poly-cis decaprenyl phosphate biosynthesis
1. Isopentenyl-diphosphate delta3-delta2-isomerase (rxn00830_c0), EC 5.3.3.2
   Isopentenyldiphosphate <-> DMAPP  (cytosol)
   Genes: CP118969_1_409
2. Isopentenyl phosphate isomerase (rxn13773_c0), EC 5.3.3.2
   Isopentenyl phosphate <-> DMAP  (cytosol)
   Genes: CP118969_1_409

L-arginine degradation IV (arginine decarboxylase/agmatine deiminase pathway)
1. Agmatine iminohydrolase (rxn01029_c0), EC 3.5.3.12
   H2O + Agmatine -> NH3 + N-Carbamoylputrescine  (cytosol)
   Genes: CP118969_1_714
2. N-Carbamoylputrescine amidohydrolase (rxn00853_c0), EC 3.5.1.53
   H2O + 2 H+ + N-Carbamoylputrescine -> CO2 + NH3 + Putrescine  (cytosol)
   Genes: CP118969_1_714

putrescine biosynthesis II
1. Agmatine iminohydrolase (rxn01029_c0), EC 3.5.3.12
   H2O + Agmatine -> NH3 + N-Carbamoylputrescine  (cytosol)
   Genes: CP118969_1_714
2. N-Carbamoylputrescine amidohydrolase (rxn00853_c0), EC 3.5.1.53
   H2O + 2 H+ + N-Carbamoylputrescine -> CO2 + NH3 + Putrescine  (cytosol)
   Genes: CP118969_1_714

formaldehyde oxidation VII (THF pathway)
1. 5,10-methylenetetrahydrofolate:NADP+ oxidoreductase (rxn00907_c0), EC 1.5.1.5
   NADP + 5-10-Methylenetetrahydrofolate <-> NADPH + 5-10-Methenyltetrahydrofolate  (cytosol)
   Genes: CP118969_1_1675
2. 5,10-Methenyltetrahydrofolate 5-hydrolase(decyclizing) (rxn01211_c0), EC 3.5.4.9
   H2O + 5-10-Methenyltetrahydrofolate <-> H+ + 10-Formyltetrahydrofolate  (cytosol)
   Genes: CP118969_1_1675

aldoxime degradation
1. Nicotinamide amidohydrolase (rxn00938_c0), EC 3.5.1.19
   H2O + Nicotinamide -> NH3 + Niacin  (cytosol)
   Genes: CP118969_1_167

autoinducer AI-2 biosynthesis I
1. S-(5-deoxy-D-ribos-5-yl)-L-homocysteine homocysteine-lyase (rxn00955_c0), EC 4.4.1.21
   H2O + S-Ribosylhomocysteine <-> Homocysteine + D-Ribose  (cytosol)
   Genes: CP118969_1_266
2. S-ribosylhomocysteine lyase (rxn05958_c0), EC 4.4.1.21
   S-Ribosylhomocysteine <-> Homocysteine + 4-5-dihydroxy-2-3-pentanedione  (cytosol)
   Genes: CP118969_1_266

autoinducer AI-2 biosynthesis II (Vibrio)
1. S-(5-deoxy-D-ribos-5-yl)-L-homocysteine homocysteine-lyase (rxn00955_c0), EC 4.4.1.21
   H2O + S-Ribosylhomocysteine <-> Homocysteine + D-Ribose  (cytosol)
   Genes: CP118969_1_266
2. S-ribosylhomocysteine lyase (rxn05958_c0), EC 4.4.1.21
   S-Ribosylhomocysteine <-> Homocysteine + 4-5-dihydroxy-2-3-pentanedione  (cytosol)
   Genes: CP118969_1_266

CMP-2-keto-3-deoxy-D-glycero-D-galacto-nononate biosynthesis
1. ATP:D-mannose 6-phosphotransferase (rxn00975_c0), EC 2.7.1.1, 2.7.1.2
   ATP + D-Mannose -> H+ + ADP + D-mannose-6-phosphate  (cytosol)
   Genes: CP118969_1_2260

UDP-beta-L-arabinose biosynthesis I (from UDP-alpha-D-xylose)
1. UDP-L-arabinose 4-epimerase (rxn01075_c0), EC 5.1.3.5
   UDP-L-arabinose <-> UDP-xylose  (cytosol)
   Genes: CP118969_1_2190

alginate degradation
1. ATP:2-dehydro-3-deoxy-D-gluconate 6-phosphotransferase (rxn01123_c0), EC 2.7.1.178, 2.7.1.45
   ATP + 2-keto-3-deoxygluconate -> H+ + ADP + 2-Keto-3-deoxy-6-phosphogluconate  (cytosol)
   Genes: CP118969_1_794
2. ATP:2-dehydro-3-deoxy-D-gluconate 6-phosphotransferase (rxn15220_c0), EC 2.7.1.178, 2.7.1.45
   ATP + 2-keto-3-deoxygluconate -> H+ + ADP + 2-Dehydro-3-deoxy-D-galactonate 6-phosphate  (cytosol)
   Genes: CP118969_1_794

2-deoxy-D-glucose 6-phosphate degradation
1. 2-Dehydro-3-deoxy-D-gluconate:NAD+ 5-oxidoreductase (rxn01124_c0), EC 1.1.1.125
   NAD + 2-keto-3-deoxygluconate <-> H+ + NADH + 2,5-Diketo-3-deoxy-D-gluconate  (cytosol)
2. 2-deoxy-D-gluconate 3-dehydrogenase (rxn02842_c0), EC 1.1.1.125
   NAD + 2-Deoxy-D-gluconate <-> H+ + NADH + 3-Dehydro-2-deoxy-D-gluconate  (cytosol)
   Genes: CP118969_1_1733

methylamine degradation II
1. L-Glutamate:methylamine ligase (ADP-forming) (rxn01159_c0), EC 6.3.4.12
   ATP + L-Glutamate + Methanamine -> Phosphate + H+ + ADP + N5-Methyl-L-glutamine  (cytosol)
   Genes: CP118969_1_2422

myo-inositol degradation I
1. 2-Deoxy-5-keto-D-gluconic acid 6-phosphate Dihydroxyacetone phosphate-lyase (rxn01176_c0), EC 4.1.2.29
   DKHP <-> Glycerone-phosphate + 3-Oxopropanoate  (cytosol)
   Genes: CP118969_1_2120

D-arabitol degradation
1. ATP:D-xylulose 5-phosphotransferase (rxn01199_c0), EC 2.7.1.17
   ATP + D-Lyxulose -> H+ + ADP + D-Xylulose5-phosphate  (cytosol)
   Genes: CP118969_1_920

xylitol degradation
1. ATP:D-xylulose 5-phosphotransferase (rxn01199_c0), EC 2.7.1.17
   ATP + D-Lyxulose -> H+ + ADP + D-Xylulose5-phosphate  (cytosol)
   Genes: CP118969_1_920

tetrahydrofolate salvage from 5,10-methenyltetrahydrofolate
1. 5,10-Methenyltetrahydrofolate 5-hydrolase(decyclizing) (rxn01211_c0), EC 3.5.4.9
   H2O + 5-10-Methenyltetrahydrofolate <-> H+ + 10-Formyltetrahydrofolate  (cytosol)
   Genes: CP118969_1_1675
2. 10-Formyltetrahydrofolate:5'-phosphoribosylglycinamide formyltransferase (rxn03004_c0), EC 2.1.2.2
   10-Formyltetrahydrofolate + GAR <-> H+ + Tetrahydrofolate + N-Formyl-GAR  (cytosol)

taurine biosynthesis I
1. 3-Sulfo-L-alanine carboxy-lyase (taurine-forming) (rxn01231_c0), EC 4.1.1.15
   H+ + L-Cysteate -> CO2 + Taurine  (cytosol)
   Genes: CP118969_1_1307

bacilysin biosynthesis
1. Chorismate pyruvatemutase (rxn01256_c0), EC 5.4.99.5
   Chorismate -> Prephenate  (cytosol)
   Genes: CP118969_1_651

4-aminobenzoate biosynthesis
1. chorismate:L-glutamine aminotransferase (rxn01257_c0), EC 2.6.1.85
   L-Glutamine + Chorismate <-> L-Glutamate + ADC  (cytosol)
   Genes: CP118969_1_1405 or CP118969_1_965
2. 4-amino-4-deoxychorismate pyruvate-lyase (rxn03841_c0), EC 4.1.3.38
   ADC -> H+ + Pyruvate + ABEE  (cytosol)
   Genes: CP118969_1_1405 or CP118969_1_1873

chloramphenicol biosynthesis
1. chorismate:L-glutamine aminotransferase (rxn01257_c0), EC 2.6.1.85
   L-Glutamine + Chorismate <-> L-Glutamate + ADC  (cytosol)
   Genes: CP118969_1_1405 or CP118969_1_965

3-dimethylallyl-4-hydroxybenzoate biosynthesis
1. Prephenate:NAD+ oxidoreductase(decarboxylating) (rxn01268_c0), EC 1.3.1.12
   NAD + Prephenate -> CO2 + NADH + p-hydroxyphenylpyruvate  (cytosol)
   Genes: CP118969_1_648

D-gluconate degradation
1. ATP:D-Gluconate 6-phosphotransferase (rxn01275_c0), EC 2.7.1.12
   ATP + GLCN -> H+ + ADP + 6-Phospho-D-gluconate  (cytosol)
   Genes: CP118969_1_920

L-idonate degradation
1. ATP:D-Gluconate 6-phosphotransferase (rxn01275_c0), EC 2.7.1.12
   ATP + GLCN -> H+ + ADP + 6-Phospho-D-gluconate  (cytosol)
   Genes: CP118969_1_920

sorbitol biosynthesis II
1. ATP:D-Gluconate 6-phosphotransferase (rxn01275_c0), EC 2.7.1.12
   ATP + GLCN -> H+ + ADP + 6-Phospho-D-gluconate  (cytosol)
   Genes: CP118969_1_920

3-dehydroquinate biosynthesis I
1. Phosphoenolpyruvate:D-erythrose-4-phosphate C-(1-carboxyvinyl)transferase (phosphate hydrolysing, 2-carboxy-2-oxoethyl-forming) (rxn01332_c0), EC 2.5.1.54
   H2O + Phosphoenolpyruvate + D-Erythrose4-phosphate -> Phosphate + DAHP  (cytosol)
   Genes: CP118969_1_126 or CP118969_1_1268
2. 2-Dehydro-3-deoxy-D-arabino-heptonate 7-phosphate phosphate-lyase (cyclyzing) (rxn02212_c0), EC 4.2.3.4
   DAHP -> Phosphate + 5-Dehydroquinate  (cytosol)
   Genes: CP118969_1_636

trans, trans-farnesyl diphosphate biosynthesis
1. Geranyl-diphosphate:isopentenyl-diphosphate geranyltrans-transferase (rxn01466_c0), EC 2.5.1.10
   Isopentenyldiphosphate + Geranyldiphosphate -> PPi + H+ + Farnesyldiphosphate  (cytosol)
   Genes: CP118969_1_1671

fructose degradation
1. ATP:D-fructose-1-phosphate 6-phosphotransferase (rxn01492_c0), EC 2.7.1.56
   ATP + D-fructose-1-phosphate -> H+ + ADP + D-fructose-1,6-bisphosphate  (cytosol)
   Genes: CP118969_1_1563
2. ATP:D-tagatose-6-phosphate 1-phosphotransferase (rxn02314_c0), EC 2.7.1.11
   ATP + D-Tagatose 6-phosphate -> H+ + ADP + D-Tagatose 1,6-biphosphate  (cytosol)
   Genes: CP118969_1_1425

mevalonate degradation
1. (R)-Mevalonate:NAD+ oxidoreductase (CoA-acetylating) (rxn01500_c0), EC 1.1.1.88
   2 H+ + 2 NADH + HMG-CoA -> 2 NAD + CoA + Mevalonic acid  (cytosol)
   Genes: CP118969_1_856

N-acetylneuraminate and N-acetylmannosamine degradation I
1. N-Acetyl-D-glucosamine 6-phosphate 2-epimerase (rxn01506_c0), EC 5.1.3.9
   N-Acetyl-D-glucosamine 6-phosphate <-> N-Acetylmannosamine 6-phosphate  (cytosol)
   Genes: CP118969_1_1178
2. N-Acyl-D-glucosamine 6-phosphate 2-epimerase (rxn06240_c0), EC 5.1.3.9
   N-Acyl-D-mannosamine 6-phosphate <-> N-Acyl-D-glucosamine 6-phosphate  (cytosol)
   Genes: CP118969_1_1178

diethylphosphate degradation
1. thiamin monophosphate phosphohydrolase (rxn01539_c0), EC 3.1.3.100
   H2O + Thiamine phosphate -> Phosphate + Thiamin  (cytosol)
   Genes: CP118969_1_2141

phosphate acquisition
1. thiamin monophosphate phosphohydrolase (rxn01539_c0), EC 3.1.3.100
   H2O + Thiamine phosphate -> Phosphate + Thiamin  (cytosol)
   Genes: CP118969_1_2141

thiamine diphosphate biosynthesis III (Staphylococcus)
1. thiamin monophosphate phosphohydrolase (rxn01539_c0), EC 3.1.3.100
   H2O + Thiamine phosphate -> Phosphate + Thiamin  (cytosol)
   Genes: CP118969_1_2141

dTDP-D-forosamine biosynthesis
1. dTTP:alpha-D-glucose-1-phosphate thymidylyltransferase (rxn01675_c0), EC 2.7.7.24
   Glucose-1-phosphate + TTP <-> PPi + dTDPglucose  (cytosol)
   Genes: CP118969_1_198
2. dTDPglucose 4,6-hydro-lyase (rxn01997_c0), EC 4.2.1.46
   dTDPglucose -> H2O + dTDP-4-oxo-6-deoxy-D-glucose  (cytosol)
   Genes: CP118969_1_201

dTDP-D-desosamine biosynthesis
1. dTTP:alpha-D-glucose-1-phosphate thymidylyltransferase (rxn01675_c0), EC 2.7.7.24
   Glucose-1-phosphate + TTP <-> PPi + dTDPglucose  (cytosol)
   Genes: CP118969_1_198
2. dTDPglucose 4,6-hydro-lyase (rxn01997_c0), EC 4.2.1.46
   dTDPglucose -> H2O + dTDP-4-oxo-6-deoxy-D-glucose  (cytosol)
   Genes: CP118969_1_201

dTDP-3-acetamido-alpha-D-fucose biosynthesis
1. dTTP:alpha-D-glucose-1-phosphate thymidylyltransferase (rxn01675_c0), EC 2.7.7.24
   Glucose-1-phosphate + TTP <-> PPi + dTDPglucose  (cytosol)
   Genes: CP118969_1_198
2. dTDPglucose 4,6-hydro-lyase (rxn01997_c0), EC 4.2.1.46
   dTDPglucose -> H2O + dTDP-4-oxo-6-deoxy-D-glucose  (cytosol)
   Genes: CP118969_1_201

dTDP-D-olivose, dTDP-D-oliose and dTDP-D-mycarose biosynthesis
1. dTTP:alpha-D-glucose-1-phosphate thymidylyltransferase (rxn01675_c0), EC 2.7.7.24
   Glucose-1-phosphate + TTP <-> PPi + dTDPglucose  (cytosol)
   Genes: CP118969_1_198
2. dTDPglucose 4,6-hydro-lyase (rxn01997_c0), EC 4.2.1.46
   dTDPglucose -> H2O + dTDP-4-oxo-6-deoxy-D-glucose  (cytosol)
   Genes: CP118969_1_201

dTDP-L-olivose biosynthesis
1. dTTP:alpha-D-glucose-1-phosphate thymidylyltransferase (rxn01675_c0), EC 2.7.7.24
   Glucose-1-phosphate + TTP <-> PPi + dTDPglucose  (cytosol)
   Genes: CP118969_1_198
2. dTDPglucose 4,6-hydro-lyase (rxn01997_c0), EC 4.2.1.46
   dTDPglucose -> H2O + dTDP-4-oxo-6-deoxy-D-glucose  (cytosol)
   Genes: CP118969_1_201

dTDP-L-mycarose biosynthesis
1. dTTP:alpha-D-glucose-1-phosphate thymidylyltransferase (rxn01675_c0), EC 2.7.7.24
   Glucose-1-phosphate + TTP <-> PPi + dTDPglucose  (cytosol)
   Genes: CP118969_1_198
2. dTDPglucose 4,6-hydro-lyase (rxn01997_c0), EC 4.2.1.46
   dTDPglucose -> H2O + dTDP-4-oxo-6-deoxy-D-glucose  (cytosol)
   Genes: CP118969_1_201

dTDP-L-megosamine biosynthesis
1. dTTP:alpha-D-glucose-1-phosphate thymidylyltransferase (rxn01675_c0), EC 2.7.7.24
   Glucose-1-phosphate + TTP <-> PPi + dTDPglucose  (cytosol)
   Genes: CP118969_1_198
2. dTDPglucose 4,6-hydro-lyase (rxn01997_c0), EC 4.2.1.46
   dTDPglucose -> H2O + dTDP-4-oxo-6-deoxy-D-glucose  (cytosol)
   Genes: CP118969_1_201

dTDP-4-O-demethyl-beta-L-noviose biosynthesis
1. dTTP:alpha-D-glucose-1-phosphate thymidylyltransferase (rxn01675_c0), EC 2.7.7.24
   Glucose-1-phosphate + TTP <-> PPi + dTDPglucose  (cytosol)
   Genes: CP118969_1_198
2. dTDPglucose 4,6-hydro-lyase (rxn01997_c0), EC 4.2.1.46
   dTDPglucose -> H2O + dTDP-4-oxo-6-deoxy-D-glucose  (cytosol)
   Genes: CP118969_1_201

dTDP-D-beta-fucofuranose biosynthesis
1. dTTP:alpha-D-glucose-1-phosphate thymidylyltransferase (rxn01675_c0), EC 2.7.7.24
   Glucose-1-phosphate + TTP <-> PPi + dTDPglucose  (cytosol)
   Genes: CP118969_1_198
2. dTDPglucose 4,6-hydro-lyase (rxn01997_c0), EC 4.2.1.46
   dTDPglucose -> H2O + dTDP-4-oxo-6-deoxy-D-glucose  (cytosol)
   Genes: CP118969_1_201

dTDP-N-acetylviosamine biosynthesis
1. dTTP:alpha-D-glucose-1-phosphate thymidylyltransferase (rxn01675_c0), EC 2.7.7.24
   Glucose-1-phosphate + TTP <-> PPi + dTDPglucose  (cytosol)
   Genes: CP118969_1_198
2. dTDPglucose 4,6-hydro-lyase (rxn01997_c0), EC 4.2.1.46
   dTDPglucose -> H2O + dTDP-4-oxo-6-deoxy-D-glucose  (cytosol)
   Genes: CP118969_1_201

dTDP-3-acetamido-3,6-dideoxy-alpha-D-glucose biosynthesis
1. dTTP:alpha-D-glucose-1-phosphate thymidylyltransferase (rxn01675_c0), EC 2.7.7.24
   Glucose-1-phosphate + TTP <-> PPi + dTDPglucose  (cytosol)
   Genes: CP118969_1_198
2. dTDPglucose 4,6-hydro-lyase (rxn01997_c0), EC 4.2.1.46
   dTDPglucose -> H2O + dTDP-4-oxo-6-deoxy-D-glucose  (cytosol)
   Genes: CP118969_1_201

dTDP-6-deoxy-alpha-D-allose biosynthesis
1. dTTP:alpha-D-glucose-1-phosphate thymidylyltransferase (rxn01675_c0), EC 2.7.7.24
   Glucose-1-phosphate + TTP <-> PPi + dTDPglucose  (cytosol)
   Genes: CP118969_1_198
2. dTDPglucose 4,6-hydro-lyase (rxn01997_c0), EC 4.2.1.46
   dTDPglucose -> H2O + dTDP-4-oxo-6-deoxy-D-glucose  (cytosol)
   Genes: CP118969_1_201

dTDP-alpha-D-mycaminose biosynthesis
1. dTTP:alpha-D-glucose-1-phosphate thymidylyltransferase (rxn01675_c0), EC 2.7.7.24
   Glucose-1-phosphate + TTP <-> PPi + dTDPglucose  (cytosol)
   Genes: CP118969_1_198
2. dTDPglucose 4,6-hydro-lyase (rxn01997_c0), EC 4.2.1.46
   dTDPglucose -> H2O + dTDP-4-oxo-6-deoxy-D-glucose  (cytosol)
   Genes: CP118969_1_201

dTDP-beta-L-4-epi-vancosamine biosynthesis
1. dTTP:alpha-D-glucose-1-phosphate thymidylyltransferase (rxn01675_c0), EC 2.7.7.24
   Glucose-1-phosphate + TTP <-> PPi + dTDPglucose  (cytosol)
   Genes: CP118969_1_198
2. dTDPglucose 4,6-hydro-lyase (rxn01997_c0), EC 4.2.1.46
   dTDPglucose -> H2O + dTDP-4-oxo-6-deoxy-D-glucose  (cytosol)
   Genes: CP118969_1_201

dTDP-beta-L-digitoxose biosynthesis
1. dTTP:alpha-D-glucose-1-phosphate thymidylyltransferase (rxn01675_c0), EC 2.7.7.24
   Glucose-1-phosphate + TTP <-> PPi + dTDPglucose  (cytosol)
   Genes: CP118969_1_198
2. dTDPglucose 4,6-hydro-lyase (rxn01997_c0), EC 4.2.1.46
   dTDPglucose -> H2O + dTDP-4-oxo-6-deoxy-D-glucose  (cytosol)
   Genes: CP118969_1_201

dTDP-D-ravidosamine and dTDP-4-acetyl-D-ravidosamine biosynthesis
1. dTTP:alpha-D-glucose-1-phosphate thymidylyltransferase (rxn01675_c0), EC 2.7.7.24
   Glucose-1-phosphate + TTP <-> PPi + dTDPglucose  (cytosol)
   Genes: CP118969_1_198
2. dTDPglucose 4,6-hydro-lyase (rxn01997_c0), EC 4.2.1.46
   dTDPglucose -> H2O + dTDP-4-oxo-6-deoxy-D-glucose  (cytosol)
   Genes: CP118969_1_201

dTDP-L-daunosamine biosynthesis
1. dTTP:alpha-D-glucose-1-phosphate thymidylyltransferase (rxn01675_c0), EC 2.7.7.24
   Glucose-1-phosphate + TTP <-> PPi + dTDPglucose  (cytosol)
   Genes: CP118969_1_198
2. dTDPglucose 4,6-hydro-lyase (rxn01997_c0), EC 4.2.1.46
   dTDPglucose -> H2O + dTDP-4-oxo-6-deoxy-D-glucose  (cytosol)
   Genes: CP118969_1_201

dTDP-sibirosamine biosynthesis
1. dTTP:alpha-D-glucose-1-phosphate thymidylyltransferase (rxn01675_c0), EC 2.7.7.24
   Glucose-1-phosphate + TTP <-> PPi + dTDPglucose  (cytosol)
   Genes: CP118969_1_198
2. dTDPglucose 4,6-hydro-lyase (rxn01997_c0), EC 4.2.1.46
   dTDPglucose -> H2O + dTDP-4-oxo-6-deoxy-D-glucose  (cytosol)
   Genes: CP118969_1_201

(S,S)-butanediol degradation
1. (S,S)-Butane-2,3-diol:NAD+ oxidoreductase (rxn01686_c0), EC 1.1.1.76
   NAD + (S,S)-2,3-Butanediol <-> H+ + NADH + ACTN  (cytosol)
   Genes: CP118969_1_1629
2. (S,S)-Butane-2,3-diol:NAD+ oxidoreductase (rxn02632_c0), EC 1.1.1.76
   NAD + (S,S)-2,3-Butanediol <-> H+ + NADH + (S)-Acetoin  (cytosol)
   Genes: CP118969_1_1629

(S,S)-butanediol biosynthesis
1. (S,S)-Butane-2,3-diol:NAD+ oxidoreductase (rxn01686_c0), EC 1.1.1.76
   NAD + (S,S)-2,3-Butanediol <-> H+ + NADH + ACTN  (cytosol)
   Genes: CP118969_1_1629
2. (S,S)-Butane-2,3-diol:NAD+ oxidoreductase (rxn02632_c0), EC 1.1.1.76
   NAD + (S,S)-2,3-Butanediol <-> H+ + NADH + (S)-Acetoin  (cytosol)
   Genes: CP118969_1_1629

glycerol degradation III
1. Propane-1,3-diol:NAD+ 1-oxidoreductase (rxn01710_c0), EC 1.1.1.1
   H+ + NADH + Propanal <-> NAD + Optal  (cytosol)
   Genes: CP118969_1_2380 or CP118969_1_583

quinate degradation II
1. Shikimate:NADP+ 3-oxidoreductase (rxn01740_c0), EC 1.1.1.25
   NADP + Shikimate <-> H+ + NADPH + 3-Dehydroshikimate  (cytosol)
   Genes: CP118969_1_635
2. 3-Dehydroquinate hydro-lyase (rxn02213_c0), EC 4.2.1.10
   5-Dehydroquinate -> H2O + 3-Dehydroshikimate  (cytosol)
   Genes: CP118969_1_778

D-xylose degradation IV
1. D-Xylonate hydro-lyase (rxn01753_c0), EC 4.2.1.82
   D-Xylonate -> H2O + 2-Dehydro-3-deoxy-D-xylonate  (cytosol)
   Genes: CP118969_1_1221

D-xylose degradation VI
1. D-Xylonate hydro-lyase (rxn01753_c0), EC 4.2.1.82
   D-Xylonate -> H2O + 2-Dehydro-3-deoxy-D-xylonate  (cytosol)
   Genes: CP118969_1_1221

L-arabinose degradation V
1. L-Arabinonate hydro-lyase (rxn01828_c0), EC 4.2.1.25
   L-Arabinonate -> H2O + 2-Dehydro-3-deoxy-L-pentonate  (cytosol)
   Genes: CP118969_1_1221

1,2-propanediol biosynthesis from lactate (engineered)
1. Propane-1,2-diol:NAD+ 1-oxidoreductase (rxn01879_c0), EC 1.1.1.21
   NADP + 1,2-Propanediol <-> H+ + NADPH + Lactaldehyde  (cytosol)
   Genes: CP118969_1_1244 or CP118969_1_2198 or CP118969_1_268 or CP118969_1_339 or CP118969_1_506
2. Propane-1,2-diol:NAD+ 1-oxidoreductase (rxn15345_c0), EC 1.1.1.21
   NADP + (2S)-propane-1,2-diol <-> H+ + NADPH + L-Lactaldehyde  (cytosol)
   Genes: CP118969_1_1244 or CP118969_1_2198 or CP118969_1_268 or CP118969_1_339 or CP118969_1_506

m-cresol degradation
1. Phenylethylalcohol:NAD+ oxidoreductase (rxn01902_c0), EC 1.1.1.1
   NAD + 2-phenylethanol <-> H+ + NADH + alpha-Tolualdehyde  (cytosol)
   Genes: CP118969_1_2380 or CP118969_1_583
2. 4-Hydroxyphenylethanol:NAD+ oxidoreductase (rxn02996_c0), EC 1.1.1.1
   NAD + Tyrosol <-> H+ + NADH + 4-Hydroxyphenylacetaldehyde  (cytosol)
   Genes: CP118969_1_2380 or CP118969_1_583

1,3-dimethylbenzene degradation to 3-methylbenzoate
1. Phenylethylalcohol:NAD+ oxidoreductase (rxn01902_c0), EC 1.1.1.1
   NAD + 2-phenylethanol <-> H+ + NADH + alpha-Tolualdehyde  (cytosol)
   Genes: CP118969_1_2380 or CP118969_1_583
2. 4-Hydroxyphenylethanol:NAD+ oxidoreductase (rxn02996_c0), EC 1.1.1.1
   NAD + Tyrosol <-> H+ + NADH + 4-Hydroxyphenylacetaldehyde  (cytosol)
   Genes: CP118969_1_2380 or CP118969_1_583

1,4-dimethylbenzene degradation to 4-methylbenzoate
1. Phenylethylalcohol:NAD+ oxidoreductase (rxn01902_c0), EC 1.1.1.1
   NAD + 2-phenylethanol <-> H+ + NADH + alpha-Tolualdehyde  (cytosol)
   Genes: CP118969_1_2380 or CP118969_1_583
2. 4-Hydroxyphenylethanol:NAD+ oxidoreductase (rxn02996_c0), EC 1.1.1.1
   NAD + Tyrosol <-> H+ + NADH + 4-Hydroxyphenylacetaldehyde  (cytosol)
   Genes: CP118969_1_2380 or CP118969_1_583

3-chlorotoluene degradation II
1. Phenylethylalcohol:NAD+ oxidoreductase (rxn01902_c0), EC 1.1.1.1
   NAD + 2-phenylethanol <-> H+ + NADH + alpha-Tolualdehyde  (cytosol)
   Genes: CP118969_1_2380 or CP118969_1_583
2. 4-Hydroxyphenylethanol:NAD+ oxidoreductase (rxn02996_c0), EC 1.1.1.1
   NAD + Tyrosol <-> H+ + NADH + 4-Hydroxyphenylacetaldehyde  (cytosol)
   Genes: CP118969_1_2380 or CP118969_1_583

toluene degradation to benzoate
1. Phenylethylalcohol:NAD+ oxidoreductase (rxn01902_c0), EC 1.1.1.1
   NAD + 2-phenylethanol <-> H+ + NADH + alpha-Tolualdehyde  (cytosol)
   Genes: CP118969_1_2380 or CP118969_1_583
2. 4-Hydroxyphenylethanol:NAD+ oxidoreductase (rxn02996_c0), EC 1.1.1.1
   NAD + Tyrosol <-> H+ + NADH + 4-Hydroxyphenylacetaldehyde  (cytosol)
   Genes: CP118969_1_2380 or CP118969_1_583

glucose degradation (oxidative)
1. ATP:2-dehydro-D-gluconate 6-phosphate (rxn01921_c0), EC 2.7.1.13
   ATP + 2-Dehydro-D-gluconate -> ADP + 6-Phospho-2-dehydro-D-gluconate  (cytosol)
   Genes: CP118969_1_794
2. ATP:2-dehydro-D-gluconate 6-phosphate (rxn14220_c0), EC 2.7.1.13
   ATP + 2-Keto-D-gluconic acid <-> ADP + 6-Phospho-2-dehydro-D-gluconate  (cytosol)
   Genes: CP118969_1_794

phenylmercury acetate degradation
1. Hg:NADP+ oxidoreductase (rxn02021_c0), EC 1.16.1.1
   H+ + NADPH + Hg2+ -> NADP + Hg  (cytosol)
   Genes: CP118969_1_2289 or CP118969_1_59

(R,R)-butanediol biosynthesis
1. (R,R)-Butane-2,3-diol:NAD+ oxidoreductase (rxn02112_c0), EC 1.1.1.4
   NAD + BDOH <-> H+ + NADH + ACTN  (cytosol)
   Genes: CP118969_1_1630

(R,R)-butanediol degradation
1. (R,R)-Butane-2,3-diol:NAD+ oxidoreductase (rxn02112_c0), EC 1.1.1.4
   NAD + BDOH <-> H+ + NADH + ACTN  (cytosol)
   Genes: CP118969_1_1630

D-galactonate degradation
1. D-Galactonate hydro-lyase (rxn02173_c0), EC 4.2.1.140, 4.2.1.6
   D-Galactonate -> H2O + 2-Dehydro-3-deoxy-D-galactonate  (cytosol)
   Genes: CP118969_1_1221

gallate biosynthesis
1. 3-Dehydroquinate hydro-lyase (rxn02213_c0), EC 4.2.1.10
   5-Dehydroquinate -> H2O + 3-Dehydroshikimate  (cytosol)
   Genes: CP118969_1_778

quinate degradation I
1. 3-Dehydroquinate hydro-lyase (rxn02213_c0), EC 4.2.1.10
   5-Dehydroquinate -> H2O + 3-Dehydroshikimate  (cytosol)
   Genes: CP118969_1_778

L-cysteine biosynthesis VII (from S-sulfo-L-cysteine)
1. O3-Acetyl-L-serine acetate-lyase (adding hydrogen sulfide) (rxn02246_c0), EC 2.5.1.47
   O-Acetyl-L-serine + H2S2O3 <-> H+ + Acetate + S-sulfocysteine  (cytosol)
   Genes: CP118969_1_1745 or CP118969_1_1974

D-arabinose degradation I
1. ATP:L-fuculose 1-phosphotransferase (rxn02319_c0), EC 2.7.1.51
   ATP + L-Fuculose -> H+ + ADP + L-Fuculose1-phosphate  (cytosol)
   Genes: CP118969_1_920 or CP118969_1_929

fucose degradation
1. ATP:L-fuculose 1-phosphotransferase (rxn02319_c0), EC 2.7.1.51
   ATP + L-Fuculose -> H+ + ADP + L-Fuculose1-phosphate  (cytosol)
   Genes: CP118969_1_920 or CP118969_1_929

4-nitrotoluene degradation I
1. 3,4-Dihydroxyphenylacetaldehyde:NAD+ oxidoreductase (rxn02364_c0), EC 1.2.1.3
   H2O + NAD + Protocatechuatealdehyde <-> 2 H+ + NADH + Homoprotocatechuate  (cytosol)
   Genes: CP118969_1_2380

p-cymene degradation to p-cumate
1. 3,4-Dihydroxyphenylacetaldehyde:NAD+ oxidoreductase (rxn02364_c0), EC 1.2.1.3
   H2O + NAD + Protocatechuatealdehyde <-> 2 H+ + NADH + Homoprotocatechuate  (cytosol)
   Genes: CP118969_1_2380

(-)-dehydrodiconiferyl alcohol degradation
1. 3,4-Dihydroxyphenylacetaldehyde:NAD+ oxidoreductase (rxn02364_c0), EC 1.2.1.3
   H2O + NAD + Protocatechuatealdehyde <-> 2 H+ + NADH + Homoprotocatechuate  (cytosol)
   Genes: CP118969_1_2380

hydroxymethylpyrimidine salvage
1. ATP:4-amino-5-hydroxymethyl-2-methylpyrimidine 5-phosphotransferase (rxn02484_c0), EC 2.7.1.49
   ATP + Toxopyrimidine -> H+ + ADP + 4-Amino-5-phosphomethyl-2-methylpyrimidine  (cytosol)
   Genes: CP118969_1_1280
2. ATP:4-amino-2-methyl-5-phosphomethylpyrimidine phosphotransferase (rxn03108_c0), EC 2.7.4.7
   H+ + ATP + 4-Amino-5-phosphomethyl-2-methylpyrimidine <-> ADP + 4-Amino-2-methyl-5-diphosphomethylpyrimidine  (cytosol)
   Genes: CP118969_1_1280

L-arginine degradation II (AST pathway)
1. N2-succinyl-L-ornithine:2-oxoglutarate 5-aminotransferase (rxn02944_c0), EC 2.6.1.81
   2-Oxoglutarate + N2-Succinyl-L-ornithine <-> L-Glutamate + N-Succinyl-L-glutamate 5-semialdehyde  (cytosol)
   Genes: CP118969_1_1728

2-methylcitrate cycle II
1. (2S,3R)-3-Hydroxybutane-1,2,3-tricarboxylate hydro-lyase (rxn03061_c0), EC 4.2.1.99
   Methylisocitrate <-> H2O + cis-2-Methylaconitate  (cytosol)
   Genes: CP118969_1_1855

2-methylcitrate cycle I
1. (2S,3R)-3-Hydroxybutane-1,2,3-tricarboxylate hydro-lyase (rxn03061_c0), EC 4.2.1.99
   Methylisocitrate <-> H2O + cis-2-Methylaconitate  (cytosol)
   Genes: CP118969_1_1855

4-amino-2-methyl-5-diphosphomethylpyrimidine biosynthesis
1. ATP:4-amino-2-methyl-5-phosphomethylpyrimidine phosphotransferase (rxn03108_c0), EC 2.7.4.7
   H+ + ATP + 4-Amino-5-phosphomethyl-2-methylpyrimidine <-> ADP + 4-Amino-2-methyl-5-diphosphomethylpyrimidine  (cytosol)
   Genes: CP118969_1_1280

lactose degradation II
1. 3-Ketolactose galactohydrolase (rxn03273_c0), EC 3.2.1.23
   H2O + 3-Ketolactose -> beta-D-Glucose + 3-Keto-beta-D-galactose  (cytosol)
   Genes: CP118969_1_1710 or CP118969_1_181 or CP118969_1_2191 or CP118969_1_419 or CP118969_1_750 or CP118969_1_945 or CP118969_1_975 or CP118970_1_12

1,2-dichloroethane degradation
1. Chloroacetaldehyde:NAD+ oxidoreductase (rxn03598_c0), EC 1.2.1.3
   H2O + NAD + 2-Chloroethanal <-> 2 H+ + NADH + Chloroacetic acid  (cytosol)
   Genes: CP118969_1_2380

4-aminobenzoate biosynthesis II
1. 4-amino-4-deoxychorismate pyruvate-lyase (rxn03841_c0), EC 4.1.3.38
   ADC -> H+ + Pyruvate + ABEE  (cytosol)
   Genes: CP118969_1_1405 or CP118969_1_1873

PYR-TO-BUT-NADPH
1. (S)-3-Hydroxybutanoyl-CoA:NADP+ oxidoreductase (rxn03861_c0), EC 1.1.1.36
   2 H+ + NADPH + Acetoacetyl-CoA -> NADP + 3-Hydroxybutanoyl-CoA  (cytosol)
   Genes: CP118969_1_1753 or CP118969_1_955

benzoyl-CoA degradation III (anaerobic)
1. rxn03864 (rxn03864_c0), EC 1.1.1.-
   NAD + 2-Hydroxycyclohexane-1-carboxyl-CoA <-> H+ + NADH + 2-Oxocyclohexane-1-carbonyl-CoA  (cytosol)
   Genes: CP118969_1_1877 or CP118969_1_889
2. rxn03871 (rxn03871_c0), EC 3.1.2.-
   H2O + 2-Oxocyclohexane-1-carbonyl-CoA -> 2 H+ + Pimeloyl-CoA  (cytosol)
   Genes: CP118969_1_1799